De Novo Triacylglycerol Biosynthesis TG(10:0/16:0/i-22:0) (SMP0101340, PW102380)

Organism: Mus musculus
Category: Metabolic

Description
A triglyceride (TG, triacylglycerol, TAG, or triacylglyceride) is an ester derived from glycerol and three fatty acids. Triglycerides are the main constituents of body fat in humans and other animals, as well as vegetable fat. They are also present in the blood to enable the bidirectional transference of adipose fat and blood glucose from the liver, and are a major component of human skin oils (Wikipedia). De novo biosynthesis of triglycerides is also known as the phosphatidic acid pathway, and it is mainly associated with the liver and adipose tissue. All membrane-localized enzymes are coloured dark green in the image. First, dihydroxyacetone phosphate (or glycerone phosphate) from glycolysis is used by the cytosolic enzyme glycerol-3-phosphate dehydrogenase [NAD(+)] to synthesize sn-glycerol 3-phosphate. Second, the mitochondrial outer membrane enzyme glycerol-3-phosphate acyltransferase esterifies an acyl-group to the sn-1 position of sn-glycerol 3-phosphate to form 1-acyl-sn-glycerol 3-phosphate (lysophosphatidic acid or LPA). The next three steps are localized to the endoplasmic reticulum membrane. The enzyme 1-acyl-sn-glycerol-3-phosphate acyltransferase converts LPA into phosphatidic acid (1,2-diacyl-sn-glycerol 3-phosphate) by esterifying an acyl-group to the sn-2 position of the glycerol backbone. Next, magnesium-dependent phosphatidate phosphatase catalyzes the conversion of phosphatidic acid into diacylglycerol. Last, the enzyme diacylglycerol O-acyltransferase synthesizes triacylglycerol from diacylglycerol and a fatty acyl-CoA.

Steps
1. NADH + Dihydroxyacetone phosphate + Hydrogen Ion => NAD + Glycerol 3-phosphate; enzyme: Glycerol-3-phosphate dehydrogenase [NAD(+)], cytoplasmic (Gpd1)
2. Decanoyl-CoA + Glycerol 3-phosphate => Coenzyme A + LPA(10:0/0:0); enzyme: Glycerol-3-phosphate acyltransferase 1, mitochondrial (Gpam)
3. Transport: LPA(10:0/0:0) [Mitochondrial Outer Membrane] => LPA(10:0/0:0) [Endoplasmic Reticulum Membrane]
4. Palmityl-CoA + LPA(10:0/0:0) => Coenzyme A + PA(10:0/16:0); enzyme: 1-acyl-sn-glycerol-3-phosphate acyltransferase beta (Agpat2)
5. Water + PA(10:0/16:0) => DG(10:0/16:0/0:0) + Phosphate; enzyme: Phosphatidate phosphatase LPIN1 (Lpin1)
6. DG(10:0/16:0/0:0) + Isodocosanoyl-CoA => Coenzyme A + TG(10:0/16:0/i-22:0); enzyme: Diacylglycerol O-acyltransferase 1 (Dgat1)

Linked pathways
Glycolysis via Dihydroxyacetone phosphate

Proteins
Diacylglycerol O-acyltransferase 1 (Dgat1, Q9Z2A7); Glycerol-3-phosphate acyltransferase 1, mitochondrial (Gpam, Q61586); Phosphatidate phosphatase LPIN1 (Lpin1, Q91ZP3); 1-acyl-sn-glycerol-3-phosphate acyltransferase beta (Agpat2, Q8K3K7); Glycerol-3-phosphate dehydrogenase [NAD(+)], cytoplasmic (Gpd1, P13707)

Metabolites
Coenzyme A; DG(10:0/16:0/0:0); Decanoyl-CoA; Dihydroxyacetone phosphate; Glycerol 3-phosphate; Hydrogen Ion; Isodocosanoyl-CoA; LPA(10:0/0:0); NAD; NADH; PA(10:0/16:0); Palmityl-CoA; Phosphate; TG(10:0/16:0/i-22:0); Water